Cardiolipin Biosynthesis CL(20:2(11Z,14Z)/18:1(9Z)/16:0/14:0) (SMP0320862, PW326532)

Organism: Mus musculus
Category: Metabolite Pathway / Metabolic
Propagated by homology from PW242259

Summary
Cardiolipin (CL) is an important component of the inner mitochondrial membrane where it constitutes about 20% of the total lipid composition. It is essential for the optimal function of numerous enzymes that are involved in mitochondrial energy metabolism (Wikipedia). Cardiolipin biosynthesis occurs mainly in the mitochondria, but there also exists an alternative synthesis route for CDP-diacylglycerol that takes place in the endoplasmic reticulum. This second route may supplement this pathway. All membrane-localized enzymes are coloured dark green in the image. First, dihydroxyacetone phosphate (or glycerone phosphate) from glycolysis is used by the cytosolic enzyme glycerol-3-phosphate dehydrogenase [NAD(+)] to synthesize sn-glycerol 3-phosphate. Second, the mitochondrial outer membrane enzyme glycerol-3-phosphate acyltransferase esterifies an acyl-group to the sn-1 position of sn-glycerol 3-phosphate to form 1-acyl-sn-glycerol 3-phosphate (lysophosphatidic acid or LPA). Third, the enzyme 1-acyl-sn-glycerol-3-phosphate acyltransferase converts LPA into phosphatidic acid (PA or 1,2-diacyl-sn-glycerol 3-phosphate) by esterifying an acyl-group to the sn-2 position of the glycerol backbone. PA is then transferred to the inner mitochondrial membrane to continue cardiolipin synthesis. Fourth, magnesium-dependent phosphatidate cytidylyltransferase catalyzes the conversion of PA into CDP-diacylglycerol. Fifth, CDP-diacylglycerol--glycerol-3-phosphate 3-phosphatidyltransferase synthesizes phosphatidylglycerophosphate (PGP). Sixth, phosphatidylglycerophosphatase and protein-tyrosine phosphatase dephosphorylates PGP to form phosphatidylglycerol (PG). Last, cardiolipin synthase catalyzes the synthesis of cardiolipin by transferring a phosphatidyl group from a second CDP-diacylglycerol to PG. It requires a divalent metal cation cofactor.

Proteins
Glycerol-3-phosphate dehydrogenase [NAD(+)], cytoplasmic (Gpd1, P13707); Glycerol-3-phosphate dehydrogenase [NAD(+)], cytoplasmic (Gpd1, Q5DTS5); 1-Acyl-sn-glycerol-3-phosphate acyltransferase epsilon (Agpat5, Q9D1E8); 1-acyl-sn-glycerol-3-phosphate acyltransferase epsilon (Agpat5, Q8CGN6); Phosphatidate cytidylyltransferase 2 (Cds2, Q99L43); Phosphatidate cytidylyltransferase 2 (Cds2, Q6NSU1); CDP-diacylglycerol--glycerol-3-phosphate 3-phosphatidyltransferase, mitochondrial (Pgs1, Q8BHF7); CDP-diacylglycerol--glycerol-3-phosphate 3-phosphatidyltransferase, mitochondrial (Pgs1, Q8R4R7); Phosphatidylglycerophosphatase and protein-tyrosine phosphatase 1 (Ptpmt1, Q66GT5); Phosphatidylglycerophosphatase and protein-tyrosine phosphatase 1 (Ptpmt1, Q9D622); Glycerol-3-phosphate acyltransferase; Cardiolipin synthase

Genes in the diagram
Gpam, Crls1

Metabolites
CDP-DG(16:0/14:0); Coenzyme A; Cytidine monophosphate; Cytidine triphosphate; Dihydroxyacetone phosphate; Eicosadienoyl-CoA; Glycerol 3-phosphate; Hydrogen Ion; LysoPA(20:2(11Z,14Z)/0:0); NAD; NADH; Oleoyl-CoA; PA(20:2(11Z,14Z)/18:1(9Z)); PG(16:0/16:0); Phosphate; Pyrophosphate; Water

Reactions among these elements
1. Dihydroxyacetone phosphate + NADH => Glycerol 3-phosphate + NAD; catalyst: Glycerol-3-phosphate dehydrogenase [NAD(+)], cytoplasmic (Gpd1)
2. Eicosadienoyl-CoA + Glycerol 3-phosphate => Coenzyme A + LysoPA(20:2(11Z,14Z)/0:0); catalyst: Glycerol-3-phosphate acyltransferase (Gpam)

References
PMID 3027100, PMID 3755721, PMID 3015943, PMID 1721057, PMID 16682971, PMID 16141072